Tryptophan metabolism in Kandleria vitulina DSM 20405
Subsystem of AGORA 1.03 Kandleria vitulina DSM 20405, a genome-scale metabolic model of Kandleria vitulina DSM 20405. It holds 8 reactions and 7 genes.

- chorismate + L-glutamine -> anthranilate + L-glutamate(1-) + H+ + pyruvate in the cytosol. anthranilate synthase (EC 4.1.3.27), encoded by g.241318.CDS.1702 and g.241318.CDS.1511.
- anthranilate + 5-Phospho-alpha-D-ribose 1-diphosphate -> Diphosphate + N-(5-Phospho-D-ribosyl)anthranilate in the cytosol. anthranilate phosphoribosyltransferase (EC 2.4.2.18), encoded by g.241318.CDS.1337.
- N-(5-Phospho-D-ribosyl)anthranilate <-> 1-(2-Carboxyphenylamino)-1-deoxy-D-ribulose 5-phosphate in the cytosol. phosphoribosylanthranilate isomerase (EC 5.3.1.24), encoded by g.241318.CDS.1763.
- 1-(2-Carboxyphenylamino)-1-deoxy-D-ribulose 5-phosphate + H+ -> C-(3-Indolyl)-glycerol 3-phosphate + CO2 + H2O in the cytosol. indole-3-glycerol-phosphate synthase (EC 4.1.1.48), encoded by g.241318.CDS.1304.
- C-(3-Indolyl)-glycerol 3-phosphate + L-serine -> Glyceraldehyde 3-phosphate + H2O + L-tryptophan in the cytosol. tryptophan synthase (indoleglycerol phosphate) (EC 4.2.1.20), encoded by g.241318.CDS.1666 and g.241318.CDS.979.
- C-(3-Indolyl)-glycerol 3-phosphate -> Glyceraldehyde 3-phosphate + Indole in the cytosol. tryptophan synthase (indoleglycerol phosphate) (EC 4.1.2.8, 4.2.1.20), encoded by g.241318.CDS.1666 and g.241318.CDS.979.
- Indole + L-serine -> H2O + L-tryptophan in the cytosol. tryptophan synthase (indole) (EC 4.2.1.122, 4.2.1.20), encoded by g.241318.CDS.1666 and g.241318.CDS.979.
- chorismate + Ammonium -> anthranilate + H2O + H+ + pyruvate in the cytosol. anthranilate synthase 2 (EC 4.1.3.27), encoded by g.241318.CDS.1511 and g.241318.CDS.1702.